Lactobacillus agilis strain UMNLA6 (Tjmoutinho/Lactobacillus): Folate biosynthesis
Organism: Ligilactobacillus agilis
4 reactions and 3 genes.
The model file names no subsystems; reactions are grouped by the subsystem or pathway that their identifiers have in BiGG, VMH, KEGG or MetaCyc, so a group may be only a fragment of its pathway.

1. 2-amino-4-hydroxy-6-hydroxymethyl-7,8-dihydropteridine-diphosphate:4-aminobenzoate 2-amino-4-hydroxydihydropteridine-6-methenyltransferase, EC 2.5.1.15
   ABEE + 2-Amino-4-hydroxy-6-hydroxymethyl-7-8-dihydropteridinediphosphate => PPi + H+ + Dihydropteroate  (cytosol)
   Genes: 1601_._7_._peg_._726 or 1601_._7_._peg_._727

2. 2-amino-4-hydroxy-6-hydroxymethyl-7,8-dihydropteridine:4-aminobenzoate 2-amino-4-hydroxydihydropteridine-6-methenyltransferase, EC 2.5.1.15
   ABEE + 6-hydroxymethyl dihydropterin <=> H2O + Dihydropteroate  (cytosol)
   Genes: 1601_._7_._peg_._726 or 1601_._7_._peg_._727

3. 7,8-dihydropteroate:L-glutamate ligase (ADP-forming), EC 6.3.2.12, 6.3.2.17
   ATP + L-Glutamate + Dihydropteroate => ADP + Phosphate + H+ + Dihydrofolate  (cytosol)
   Genes: 1601_._7_._peg_._2065 and 1601_._7_._peg_._2065

4. Tetrahydrofolate:L-glutamate gamma-ligase (ADP-forming), EC 6.3.2.17
   ATP + L-Glutamate + Tetrahydrofolate => ADP + Phosphate + H+ + THF-L-glutamate  (cytosol)
   Genes: 1601_._7_._peg_._2065 and 1601_._7_._peg_._2065